Organism: Homo sapiens
Type: enzyme
EC: 2.3.1.15
Location: Multi-pass membrane protein; Mitochondrion outer membrane
General function: Involved in acyltransferase activity
Specific function: Esterifies acyl-group from acyl-ACP to the sn-1 position of glycerol-3-phosphate, an essential step in glycerolipid biosynthesis.
Domains: Acyltransferase (PF01553)

Reactions:
Acyl-CoA+Glycerol 3-phosphate = Coenzyme A+1-acyl-sn-glycerol 3-phosphate (experimental data; R00851)
Acyl-[acyl-carrier protein] + Glycerol 3-phosphate = 1-Acyl-sn-glycerol 3-phosphate + Acyl-carrier protein (experimental data; R09380)

Associated metabolites:
Glycerol 3-phosphate; Palmityl-CoA; Heptadecanoyl CoA; Stearoyl-CoA; Eicosanoyl-CoA; Acetyl-CoA; Propionyl-CoA; Butyryl-CoA; Pentanoyl-CoA; Heptanoyl-CoA; Octanoyl-CoA; Nonanoyl-CoA; Decanoyl-CoA (n-C10:0CoA); Undecanoyl-CoA; Lauroyl-CoA; Tetracosanoyl-CoA; Crotonoyl-CoA; Glutaconyl-CoA; trans-2-Hexenoyl-CoA; (2E)-Octenoyl-CoA; (2E)-Decenoyl-CoA; (2E)-Tetradecenoyl-CoA; 3Z-dodecenoyl-CoA; (2E)-Dodecenoyl-CoA; Isobutyryl-CoA; 2-Methylhexanoyl-CoA; Isovaleryl-CoA; Pristanoyl-CoA; 2-Methylbutyryl-CoA; Acrylyl-CoA; (2E)-Hexadecenoyl-CoA; trans-Octadec-2-enoyl-CoA; Hexanoyl-CoA; Coenzyme A

Pathways:
Cardiolipin Biosynthesis (SMP20986); Cardiolipin Biosynthesis (Barth Syndrome) (SMP0074684); Cardiolipin Biosynthesis CL(16:0/16:0/16:0/16:0) (SMP26954); Cardiolipin Biosynthesis CL(16:0/16:0/16:0/16:1(9Z)) (SMP26955); Cardiolipin Biosynthesis CL(16:0/16:0/16:0/18:0) (SMP26956); Cardiolipin Biosynthesis CL(16:0/16:0/16:0/18:1(11Z)) (SMP26957); Cardiolipin Biosynthesis CL(16:0/16:0/16:0/18:1(9Z)) (SMP26958); Cardiolipin Biosynthesis CL(16:0/16:0/16:0/18:2(9Z,12Z)) (SMP26959); Cardiolipin Biosynthesis CL(16:0/16:0/16:0/20:4(5Z,8Z,11Z,14Z)) (SMP26960); Cardiolipin Biosynthesis CL(16:0/16:0/16:0/22:5(4Z,7Z,10Z,13Z,16Z)) (SMP26961); Cardiolipin Biosynthesis CL(16:0/16:0/16:0/22:5(7Z,10Z,13Z,16Z,19Z)) (SMP26962); Cardiolipin Biosynthesis CL(16:0/16:0/16:0/22:6(4Z,7Z,10Z,13Z,16Z,19Z)) (SMP26963); Cardiolipin Biosynthesis CL(16:0/16:0/16:1(9Z)/16:0) (SMP26964); Cardiolipin Biosynthesis CL(16:0/16:0/16:1(9Z)/16:1(9Z)) (SMP26965); Cardiolipin Biosynthesis CL(16:0/16:0/16:1(9Z)/18:0) (SMP26966); Cardiolipin Biosynthesis CL(16:0/16:0/16:1(9Z)/18:1(11Z)) (SMP26967); Cardiolipin Biosynthesis CL(16:0/16:0/16:1(9Z)/18:1(9Z)) (SMP26968); Cardiolipin Biosynthesis CL(16:0/16:0/16:1(9Z)/18:2(9Z,12Z)) (SMP26969); Cardiolipin Biosynthesis CL(16:0/16:0/16:1(9Z)/20:4(5Z,8Z,11Z,14Z)) (SMP26970); Cardiolipin Biosynthesis CL(16:0/16:0/16:1(9Z)/22:5(4Z,7Z,10Z,13Z,16Z)) (SMP26971); Cardiolipin Biosynthesis CL(16:0/16:0/16:1(9Z)/22:5(7Z,10Z,13Z,16Z,19Z)) (SMP26972); Cardiolipin Biosynthesis CL(16:0/16:0/16:1(9Z)/22:6(4Z,7Z,10Z,13Z,16Z,19Z)) (SMP26973); Cardiolipin Biosynthesis CL(16:0/16:0/18:0/16:0) (SMP26974); Cardiolipin Biosynthesis CL(16:0/16:0/18:0/16:1(9Z)) (SMP26975); Cardiolipin Biosynthesis CL(16:0/16:0/18:0/18:0) (SMP26976); Cardiolipin Biosynthesis CL(16:0/16:0/18:0/18:1(11Z)) (SMP26977); Cardiolipin Biosynthesis CL(16:0/16:0/18:0/18:1(9Z)) (SMP26978); Cardiolipin Biosynthesis CL(16:0/16:0/18:0/18:2(9Z,12Z)) (SMP26979); Cardiolipin Biosynthesis CL(16:0/16:0/18:0/20:4(5Z,8Z,11Z,14Z)) (SMP26980); Cardiolipin Biosynthesis CL(16:0/16:0/18:0/22:5(4Z,7Z,10Z,13Z,16Z)) (SMP26981); Cardiolipin Biosynthesis CL(16:0/16:0/18:0/22:5(7Z,10Z,13Z,16Z,19Z)) (SMP26982); Cardiolipin Biosynthesis CL(16:0/16:0/18:0/22:6(4Z,7Z,10Z,13Z,16Z,19Z)) (SMP26983); Cardiolipin Biosynthesis CL(16:0/16:0/18:1(11Z)/16:0) (SMP26984); Cardiolipin Biosynthesis CL(16:0/16:0/18:1(11Z)/16:1(9Z)) (SMP26985); Cardiolipin Biosynthesis CL(16:0/16:0/18:1(11Z)/18:0) (SMP26986); Cardiolipin Biosynthesis CL(16:0/16:0/18:1(11Z)/18:1(11Z)) (SMP26987); Cardiolipin Biosynthesis CL(16:0/16:0/18:1(11Z)/18:1(9Z)) (SMP26988); Cardiolipin Biosynthesis CL(16:0/16:0/18:1(11Z)/18:2(9Z,12Z)) (SMP26989); Cardiolipin Biosynthesis CL(16:0/16:0/18:1(11Z)/20:4(5Z,8Z,11Z,14Z)) (SMP26990); Cardiolipin Biosynthesis CL(16:0/16:0/18:1(11Z)/22:5(4Z,7Z,10Z,13Z,16Z)) (SMP26991); Cardiolipin Biosynthesis CL(16:0/16:0/18:1(11Z)/22:5(7Z,10Z,13Z,16Z,19Z)) (SMP26992); Cardiolipin Biosynthesis CL(16:0/16:0/18:1(11Z)/22:6(4Z,7Z,10Z,13Z,16Z,19Z)) (SMP26993); Cardiolipin Biosynthesis CL(16:0/16:0/18:1(9Z)/16:0) (SMP26994); Cardiolipin Biosynthesis CL(16:0/16:0/18:1(9Z)/16:1(9Z)) (SMP26995); Cardiolipin Biosynthesis CL(16:0/16:0/18:1(9Z)/18:0) (SMP26996); Cardiolipin Biosynthesis CL(16:0/16:0/18:1(9Z)/18:1(11Z)) (SMP26997); Cardiolipin Biosynthesis CL(16:0/16:0/18:1(9Z)/18:1(9Z)) (SMP26998); Cardiolipin Biosynthesis CL(16:0/16:0/18:1(9Z)/18:2(9Z,12Z)) (SMP26999); Cardiolipin Biosynthesis CL(16:0/16:0/18:1(9Z)/20:4(5Z,8Z,11Z,14Z)) (SMP27000); Cardiolipin Biosynthesis CL(16:0/16:0/18:1(9Z)/22:5(4Z,7Z,10Z,13Z,16Z)) (SMP27001); Cardiolipin Biosynthesis CL(16:0/16:0/18:1(9Z)/22:5(7Z,10Z,13Z,16Z,19Z)) (SMP27002); Cardiolipin Biosynthesis CL(16:0/16:0/18:1(9Z)/22:6(4Z,7Z,10Z,13Z,16Z,19Z)) (SMP27003); Cardiolipin Biosynthesis CL(16:0/16:0/18:2(9Z,12Z)/16:0) (SMP27004); Cardiolipin Biosynthesis CL(16:0/16:0/18:2(9Z,12Z)/16:1(9Z)) (SMP27005); Cardiolipin Biosynthesis CL(16:0/16:0/18:2(9Z,12Z)/18:0) (SMP27006); Cardiolipin Biosynthesis CL(16:0/16:0/18:2(9Z,12Z)/18:1(11Z)) (SMP27007); Cardiolipin Biosynthesis CL(16:0/16:0/18:2(9Z,12Z)/18:1(9Z)) (SMP27008); Cardiolipin Biosynthesis CL(16:0/16:0/18:2(9Z,12Z)/18:2(9Z,12Z)) (SMP27009); Cardiolipin Biosynthesis CL(16:0/16:0/18:2(9Z,12Z)/20:4(5Z,8Z,11Z,14Z)) (SMP27010); Cardiolipin Biosynthesis CL(16:0/16:0/18:2(9Z,12Z)/22:5(4Z,7Z,10Z,13Z,16Z)) (SMP27011); Cardiolipin Biosynthesis CL(16:0/16:0/18:2(9Z,12Z)/22:5(7Z,10Z,13Z,16Z,19Z)) (SMP27012); Cardiolipin Biosynthesis CL(16:0/16:0/18:2(9Z,12Z)/22:6(4Z,7Z,10Z,13Z,16Z,19Z)) (SMP27013); Cardiolipin Biosynthesis CL(16:0/16:0/20:4(5Z,8Z,11Z,14Z)/16:0) (SMP27014); Cardiolipin Biosynthesis CL(16:0/16:0/20:4(5Z,8Z,11Z,14Z)/16:1(9Z)) (SMP27015); Cardiolipin Biosynthesis CL(16:0/16:0/20:4(5Z,8Z,11Z,14Z)/18:0) (SMP27016); Cardiolipin Biosynthesis CL(16:0/16:0/20:4(5Z,8Z,11Z,14Z)/18:1(11Z)) (SMP27017); Cardiolipin Biosynthesis CL(16:0/16:0/20:4(5Z,8Z,11Z,14Z)/18:1(9Z)) (SMP27018); Cardiolipin Biosynthesis CL(16:0/16:0/20:4(5Z,8Z,11Z,14Z)/18:2(9Z,12Z)) (SMP27019); Cardiolipin Biosynthesis CL(16:0/16:0/20:4(5Z,8Z,11Z,14Z)/20:4(5Z,8Z,11Z,14Z)) (SMP27020); Cardiolipin Biosynthesis CL(16:0/16:0/20:4(5Z,8Z,11Z,14Z)/22:5(4Z,7Z,10Z,13Z,16Z)) (SMP27021); Cardiolipin Biosynthesis CL(16:0/16:0/20:4(5Z,8Z,11Z,14Z)/22:5(7Z,10Z,13Z,16Z,19Z)) (SMP27022); Cardiolipin Biosynthesis CL(16:0/16:0/20:4(5Z,8Z,11Z,14Z)/22:6(4Z,7Z,10Z,13Z,16Z,19Z)) (SMP27023); Cardiolipin Biosynthesis CL(16:0/16:0/22:5(4Z,7Z,10Z,13Z,16Z)/16:0) (SMP27024); Cardiolipin Biosynthesis CL(16:0/16:0/22:5(4Z,7Z,10Z,13Z,16Z)/16:1(9Z)) (SMP27025); Cardiolipin Biosynthesis CL(16:0/16:0/22:5(4Z,7Z,10Z,13Z,16Z)/18:0) (SMP27026); Cardiolipin Biosynthesis CL(16:0/16:0/22:5(4Z,7Z,10Z,13Z,16Z)/18:1(11Z)) (SMP27027); Cardiolipin Biosynthesis CL(16:0/16:0/22:5(4Z,7Z,10Z,13Z,16Z)/18:1(9Z)) (SMP27028); Cardiolipin Biosynthesis CL(16:0/16:0/22:5(4Z,7Z,10Z,13Z,16Z)/18:2(9Z,12Z)) (SMP27029); Cardiolipin Biosynthesis CL(16:0/16:0/22:5(4Z,7Z,10Z,13Z,16Z)/20:4(5Z,8Z,11Z,14Z)) (SMP27030); Cardiolipin Biosynthesis CL(16:0/16:0/22:5(4Z,7Z,10Z,13Z,16Z)/22:5(4Z,7Z,10Z,13Z,16Z)) (SMP27031); Cardiolipin Biosynthesis CL(16:0/16:0/22:5(4Z,7Z,10Z,13Z,16Z)/22:5(7Z,10Z,13Z,16Z,19Z)) (SMP27032); Cardiolipin Biosynthesis CL(16:0/16:0/22:5(4Z,7Z,10Z,13Z,16Z)/22:6(4Z,7Z,10Z,13Z,16Z,19Z)) (SMP27033); Cardiolipin Biosynthesis CL(16:0/16:0/22:5(7Z,10Z,13Z,16Z,19Z)/16:0) (SMP27034); Cardiolipin Biosynthesis CL(16:0/16:0/22:5(7Z,10Z,13Z,16Z,19Z)/16:1(9Z)) (SMP27035); Cardiolipin Biosynthesis CL(16:0/16:0/22:5(7Z,10Z,13Z,16Z,19Z)/18:0) (SMP27036); Cardiolipin Biosynthesis CL(16:0/16:0/22:5(7Z,10Z,13Z,16Z,19Z)/18:1(11Z)) (SMP27037); Cardiolipin Biosynthesis CL(16:0/16:0/22:5(7Z,10Z,13Z,16Z,19Z)/18:1(9Z)) (SMP27038); Cardiolipin Biosynthesis CL(16:0/16:0/22:5(7Z,10Z,13Z,16Z,19Z)/18:2(9Z,12Z)) (SMP27039); Cardiolipin Biosynthesis CL(16:0/16:0/22:5(7Z,10Z,13Z,16Z,19Z)/20:4(5Z,8Z,11Z,14Z)) (SMP27040); Cardiolipin Biosynthesis CL(16:0/16:0/22:5(7Z,10Z,13Z,16Z,19Z)/22:5(4Z,7Z,10Z,13Z,16Z)) (SMP27041); Cardiolipin Biosynthesis CL(16:0/16:0/22:5(7Z,10Z,13Z,16Z,19Z)/22:5(7Z,10Z,13Z,16Z,19Z)) (SMP27042); Cardiolipin Biosynthesis CL(16:0/16:0/22:5(7Z,10Z,13Z,16Z,19Z)/22:6(4Z,7Z,10Z,13Z,16Z,19Z)) (SMP27044); Cardiolipin Biosynthesis CL(16:0/16:0/22:6(4Z,7Z,10Z,13Z,16Z,19Z)/16:0) (SMP27045); Cardiolipin Biosynthesis CL(16:0/16:0/22:6(4Z,7Z,10Z,13Z,16Z,19Z)/16:1(9Z)) (SMP27046); Cardiolipin Biosynthesis CL(16:0/16:0/22:6(4Z,7Z,10Z,13Z,16Z,19Z)/18:0) (SMP27047); Cardiolipin Biosynthesis CL(16:0/16:0/22:6(4Z,7Z,10Z,13Z,16Z,19Z)/18:1(11Z)) (SMP27048); Cardiolipin Biosynthesis CL(16:0/16:0/22:6(4Z,7Z,10Z,13Z,16Z,19Z)/18:1(9Z)) (SMP27049); Cardiolipin Biosynthesis CL(16:0/16:0/22:6(4Z,7Z,10Z,13Z,16Z,19Z)/18:2(9Z,12Z)) (SMP27050); Cardiolipin Biosynthesis CL(16:0/16:0/22:6(4Z,7Z,10Z,13Z,16Z,19Z)/20:4(5Z,8Z,11Z,14Z)) (SMP27051); Cardiolipin Biosynthesis CL(16:0/16:0/22:6(4Z,7Z,10Z,13Z,16Z,19Z)/22:5(4Z,7Z,10Z,13Z,16Z)) (SMP27052); Cardiolipin Biosynthesis CL(16:0/16:0/22:6(4Z,7Z,10Z,13Z,16Z,19Z)/22:5(7Z,10Z,13Z,16Z,19Z)) (SMP27053); Cardiolipin Biosynthesis CL(16:0/16:0/22:6(4Z,7Z,10Z,13Z,16Z,19Z)/22:6(4Z,7Z,10Z,13Z,16Z,19Z)) (SMP27054); Cardiolipin Biosynthesis CL(16:0/16:1(9Z)/16:0/16:1(9Z)) (SMP27055); Cardiolipin Biosynthesis CL(16:0/16:1(9Z)/16:0/18:1(11Z)) (SMP27056); Cardiolipin Biosynthesis CL(16:0/16:1(9Z)/16:0/18:1(9Z)) (SMP27057); Cardiolipin Biosynthesis CL(16:0/16:1(9Z)/16:0/18:2(9Z,12Z)) (SMP27058); Cardiolipin Biosynthesis CL(16:0/16:1(9Z)/16:0/20:4(5Z,8Z,11Z,14Z)) (SMP27059); Cardiolipin Biosynthesis CL(16:0/16:1(9Z)/16:0/22:5(4Z,7Z,10Z,13Z,16Z)) (SMP27060); Cardiolipin Biosynthesis CL(16:0/16:1(9Z)/16:0/22:5(7Z,10Z,13Z,16Z,19Z)) (SMP27061); Cardiolipin Biosynthesis CL(16:0/16:1(9Z)/16:0/22:6(4Z,7Z,10Z,13Z,16Z,19Z)) (SMP27062); Cardiolipin Biosynthesis CL(16:0/16:1(9Z)/16:1(9Z)/16:0) (SMP27063); Cardiolipin Biosynthesis CL(16:0/16:1(9Z)/16:1(9Z)/16:1(9Z)) (SMP27064); Cardiolipin Biosynthesis CL(16:0/16:1(9Z)/16:1(9Z)/18:0) (SMP27065); Cardiolipin Biosynthesis CL(16:0/16:1(9Z)/16:1(9Z)/18:1(11Z)) (SMP27066); Cardiolipin Biosynthesis CL(16:0/16:1(9Z)/16:1(9Z)/18:1(9Z)) (SMP27067); Cardiolipin Biosynthesis CL(16:0/16:1(9Z)/16:1(9Z)/18:2(9Z,12Z)) (SMP27068); Cardiolipin Biosynthesis CL(16:0/16:1(9Z)/16:1(9Z)/20:4(5Z,8Z,11Z,14Z)) (SMP27069); Cardiolipin Biosynthesis CL(16:0/16:1(9Z)/16:1(9Z)/22:5(4Z,7Z,10Z,13Z,16Z)) (SMP27070); Cardiolipin Biosynthesis CL(16:0/16:1(9Z)/16:1(9Z)/22:5(7Z,10Z,13Z,16Z,19Z)) (SMP27071); Cardiolipin Biosynthesis CL(16:0/16:1(9Z)/16:1(9Z)/22:6(4Z,7Z,10Z,13Z,16Z,19Z)) (SMP27072); Cardiolipin Biosynthesis CL(16:0/16:1(9Z)/18:0/16:0) (SMP27073); Cardiolipin Biosynthesis CL(16:0/16:1(9Z)/18:0/16:1(9Z)) (SMP27074); Cardiolipin Biosynthesis CL(16:0/16:1(9Z)/18:0/18:0) (SMP27075); Cardiolipin Biosynthesis CL(16:0/16:1(9Z)/18:1(11Z)/16:0) (SMP27076); Cardiolipin Biosynthesis CL(16:0/16:1(9Z)/18:1(11Z)/16:1(9Z)) (SMP27077); Cardiolipin Biosynthesis CL(16:0/16:1(9Z)/18:1(11Z)/18:1(11Z)) (SMP27078); Cardiolipin Biosynthesis CL(16:0/16:1(9Z)/18:1(11Z)/18:1(9Z)) (SMP27079); Cardiolipin Biosynthesis CL(16:0/16:1(9Z)/18:1(9Z)/16:0) (SMP27080); Cardiolipin Biosynthesis CL(16:0/16:1(9Z)/18:1(9Z)/16:1(9Z)) (SMP27081); Cardiolipin Biosynthesis CL(16:0/16:1(9Z)/18:1(9Z)/18:1(11Z)) (SMP27082); Cardiolipin Biosynthesis CL(16:0/16:1(9Z)/18:1(9Z)/18:1(9Z)) (SMP27083); Cardiolipin Biosynthesis CL(16:0/16:1(9Z)/18:2(9Z,12Z)/16:0) (SMP27084); Cardiolipin Biosynthesis CL(16:0/16:1(9Z)/18:2(9Z,12Z)/16:1(9Z)) (SMP27085); Cardiolipin Biosynthesis CL(16:0/16:1(9Z)/18:2(9Z,12Z)/18:2(9Z,12Z)) (SMP27086); Cardiolipin Biosynthesis CL(16:0/16:1(9Z)/20:4(5Z,8Z,11Z,14Z)/16:0) (SMP27087); Cardiolipin Biosynthesis CL(16:0/16:1(9Z)/20:4(5Z,8Z,11Z,14Z)/16:1(9Z)) (SMP27088); Cardiolipin Biosynthesis CL(16:0/16:1(9Z)/20:4(5Z,8Z,11Z,14Z)/20:4(5Z,8Z,11Z,14Z)) (SMP27089); Cardiolipin Biosynthesis CL(16:0/16:1(9Z)/22:5(4Z,7Z,10Z,13Z,16Z)/16:0) (SMP27090); Cardiolipin Biosynthesis CL(16:0/16:1(9Z)/22:5(4Z,7Z,10Z,13Z,16Z)/16:1(9Z)) (SMP27091); Cardiolipin Biosynthesis CL(16:0/16:1(9Z)/22:5(4Z,7Z,10Z,13Z,16Z)/22:5(4Z,7Z,10Z,13Z,16Z)) (SMP27092); Cardiolipin Biosynthesis CL(16:0/16:1(9Z)/22:5(4Z,7Z,10Z,13Z,16Z)/22:5(7Z,10Z,13Z,16Z,19Z)) (SMP27093); Cardiolipin Biosynthesis CL(16:0/16:1(9Z)/22:5(7Z,10Z,13Z,16Z,19Z)/16:0) (SMP27094); Cardiolipin Biosynthesis CL(16:0/16:1(9Z)/22:5(7Z,10Z,13Z,16Z,19Z)/16:1(9Z)) (SMP27095); Cardiolipin Biosynthesis CL(16:0/16:1(9Z)/22:5(7Z,10Z,13Z,16Z,19Z)/22:5(4Z,7Z,10Z,13Z,16Z)) (SMP27096); Cardiolipin Biosynthesis CL(16:0/16:1(9Z)/22:5(7Z,10Z,13Z,16Z,19Z)/22:5(7Z,10Z,13Z,16Z,19Z)) (SMP27097); Cardiolipin Biosynthesis CL(16:0/16:1(9Z)/22:6(4Z,7Z,10Z,13Z,16Z,19Z)/16:0) (SMP27098); Cardiolipin Biosynthesis CL(16:0/16:1(9Z)/22:6(4Z,7Z,10Z,13Z,16Z,19Z)/16:1(9Z)) (SMP27099); Cardiolipin Biosynthesis CL(16:0/16:1(9Z)/22:6(4Z,7Z,10Z,13Z,16Z,19Z)/22:6(4Z,7Z,10Z,13Z,16Z,19Z)) (SMP27100); Cardiolipin Biosynthesis CL(16:0/18:0/16:0/16:1(9Z)) (SMP27101); Cardiolipin Biosynthesis CL(16:0/18:0/16:0/18:0) (SMP27102); Cardiolipin Biosynthesis CL(16:0/18:0/16:0/18:1(11Z)) (SMP27103); Cardiolipin Biosynthesis CL(16:0/18:0/16:0/18:1(9Z)) (SMP27104); Cardiolipin Biosynthesis CL(16:0/18:0/16:0/18:2(9Z,12Z)) (SMP27105); Cardiolipin Biosynthesis CL(16:0/18:0/16:0/20:4(5Z,8Z,11Z,14Z)) (SMP27106); Cardiolipin Biosynthesis CL(16:0/18:0/16:0/22:5(4Z,7Z,10Z,13Z,16Z)) (SMP27107); Cardiolipin Biosynthesis CL(16:0/18:0/16:0/22:5(7Z,10Z,13Z,16Z,19Z)) (SMP27108); Cardiolipin Biosynthesis CL(16:0/18:0/16:0/22:6(4Z,7Z,10Z,13Z,16Z,19Z)) (SMP27109); Cardiolipin Biosynthesis CL(16:0/18:0/16:1(9Z)/16:0) (SMP27110); Cardiolipin Biosynthesis CL(16:0/18:0/16:1(9Z)/16:1(9Z)) (SMP27111); Cardiolipin Biosynthesis CL(16:0/18:0/16:1(9Z)/18:0) (SMP27112); Cardiolipin Biosynthesis CL(16:0/18:0/18:0/16:0) (SMP27113); Cardiolipin Biosynthesis CL(16:0/18:0/18:0/16:1(9Z)) (SMP27114); Cardiolipin Biosynthesis CL(16:0/18:0/18:0/18:0) (SMP27115); Cardiolipin Biosynthesis CL(16:0/18:0/18:0/18:1(11Z)) (SMP27116); Cardiolipin Biosynthesis CL(16:0/18:0/18:0/18:1(9Z)) (SMP27117); Cardiolipin Biosynthesis CL(16:0/18:0/18:0/18:2(9Z,12Z)) (SMP27118); Cardiolipin Biosynthesis CL(16:0/18:0/18:0/20:4(5Z,8Z,11Z,14Z)) (SMP27119); Cardiolipin Biosynthesis CL(16:0/18:0/18:0/22:5(4Z,7Z,10Z,13Z,16Z)) (SMP27120); Cardiolipin Biosynthesis CL(16:0/18:0/18:0/22:5(7Z,10Z,13Z,16Z,19Z)) (SMP27121); Cardiolipin Biosynthesis CL(16:0/18:0/18:0/22:6(4Z,7Z,10Z,13Z,16Z,19Z)) (SMP27122); Cardiolipin Biosynthesis CL(16:0/18:0/18:1(11Z)/16:0) (SMP27123); Cardiolipin Biosynthesis CL(16:0/18:0/18:1(11Z)/18:0) (SMP27124); Cardiolipin Biosynthesis CL(16:0/18:0/18:1(11Z)/18:1(11Z)) (SMP27125); Cardiolipin Biosynthesis CL(16:0/18:0/18:1(11Z)/18:1(9Z)) (SMP27126); Cardiolipin Biosynthesis CL(16:0/18:0/18:1(9Z)/16:0) (SMP27127); Cardiolipin Biosynthesis CL(16:0/18:0/18:1(9Z)/18:0) (SMP27128); Cardiolipin Biosynthesis CL(16:0/18:0/18:1(9Z)/18:1(11Z)) (SMP27129); Cardiolipin Biosynthesis CL(16:0/18:0/18:1(9Z)/18:1(9Z)) (SMP27130); Cardiolipin Biosynthesis CL(16:0/18:0/18:2(9Z,12Z)/16:0) (SMP27131); Cardiolipin Biosynthesis CL(16:0/18:0/18:2(9Z,12Z)/18:0) (SMP27132); Cardiolipin Biosynthesis CL(16:0/18:0/18:2(9Z,12Z)/18:2(9Z,12Z)) (SMP27133); Cardiolipin Biosynthesis CL(16:0/18:0/20:4(5Z,8Z,11Z,14Z)/16:0) (SMP27134); Cardiolipin Biosynthesis CL(16:0/18:0/20:4(5Z,8Z,11Z,14Z)/18:0) (SMP27135); Cardiolipin Biosynthesis CL(16:0/18:0/20:4(5Z,8Z,11Z,14Z)/20:4(5Z,8Z,11Z,14Z)) (SMP27136); Cardiolipin Biosynthesis CL(16:0/18:0/22:5(4Z,7Z,10Z,13Z,16Z)/16:0) (SMP27137); Cardiolipin Biosynthesis CL(16:0/18:0/22:5(4Z,7Z,10Z,13Z,16Z)/18:0) (SMP27138); Cardiolipin Biosynthesis CL(16:0/18:0/22:5(4Z,7Z,10Z,13Z,16Z)/22:5(4Z,7Z,10Z,13Z,16Z)) (SMP27139); Cardiolipin Biosynthesis CL(16:0/18:0/22:5(4Z,7Z,10Z,13Z,16Z)/22:5(7Z,10Z,13Z,16Z,19Z)) (SMP27140); Cardiolipin Biosynthesis CL(16:0/18:0/22:5(7Z,10Z,13Z,16Z,19Z)/16:0) (SMP27141); Cardiolipin Biosynthesis CL(16:0/18:0/22:5(7Z,10Z,13Z,16Z,19Z)/18:0) (SMP27142); Cardiolipin Biosynthesis CL(16:0/18:0/22:5(7Z,10Z,13Z,16Z,19Z)/22:5(4Z,7Z,10Z,13Z,16Z)) (SMP27143); Cardiolipin Biosynthesis CL(16:0/18:0/22:5(7Z,10Z,13Z,16Z,19Z)/22:5(7Z,10Z,13Z,16Z,19Z)) (SMP27144); Cardiolipin Biosynthesis CL(16:0/18:0/22:6(4Z,7Z,10Z,13Z,16Z,19Z)/16:0) (SMP27145); Cardiolipin Biosynthesis CL(16:0/18:0/22:6(4Z,7Z,10Z,13Z,16Z,19Z)/18:0) (SMP27146); Cardiolipin Biosynthesis CL(16:0/18:0/22:6(4Z,7Z,10Z,13Z,16Z,19Z)/22:6(4Z,7Z,10Z,13Z,16Z,19Z)) (SMP27147); Cardiolipin Biosynthesis CL(16:0/18:1(11Z)/16:0/18:1(11Z)) (SMP27148); Cardiolipin Biosynthesis CL(16:0/18:1(11Z)/16:0/18:1(9Z)) (SMP27149); Cardiolipin Biosynthesis CL(16:0/18:1(11Z)/16:0/18:2(9Z,12Z)) (SMP27150); Cardiolipin Biosynthesis CL(16:0/18:1(11Z)/16:0/20:4(5Z,8Z,11Z,14Z)) (SMP27151); Cardiolipin Biosynthesis CL(16:0/18:1(11Z)/16:0/22:5(4Z,7Z,10Z,13Z,16Z)) (SMP27152); Cardiolipin Biosynthesis CL(16:0/18:1(11Z)/16:0/22:5(7Z,10Z,13Z,16Z,19Z)) (SMP27153); Cardiolipin Biosynthesis CL(16:0/18:1(11Z)/16:0/22:6(4Z,7Z,10Z,13Z,16Z,19Z)) (SMP27154); Cardiolipin Biosynthesis CL(16:0/18:1(11Z)/16:1(9Z)/16:0) (SMP27155); Cardiolipin Biosynthesis CL(16:0/18:1(11Z)/16:1(9Z)/16:1(9Z)) (SMP27156); Cardiolipin Biosynthesis CL(16:0/18:1(11Z)/16:1(9Z)/18:1(11Z)) (SMP27157); Cardiolipin Biosynthesis CL(16:0/18:1(11Z)/16:1(9Z)/18:1(9Z)) (SMP27158); Cardiolipin Biosynthesis CL(16:0/18:1(11Z)/18:0/16:0) (SMP27159); Cardiolipin Biosynthesis CL(16:0/18:1(11Z)/18:0/18:0) (SMP27160); Cardiolipin Biosynthesis CL(16:0/18:1(11Z)/18:0/18:1(11Z)) (SMP27161); Cardiolipin Biosynthesis CL(16:0/18:1(11Z)/18:0/18:1(9Z)) (SMP27162); Cardiolipin Biosynthesis CL(16:0/18:1(11Z)/18:1(11Z)/16:0) (SMP27163); Cardiolipin Biosynthesis CL(16:0/18:1(11Z)/18:1(11Z)/16:1(9Z)) (SMP27164); Cardiolipin Biosynthesis CL(16:0/18:1(11Z)/18:1(11Z)/18:0) (SMP27165); Cardiolipin Biosynthesis CL(16:0/18:1(11Z)/18:1(11Z)/18:1(11Z)) (SMP27166); Cardiolipin Biosynthesis CL(16:0/18:1(11Z)/18:1(11Z)/18:1(9Z)) (SMP27167); Cardiolipin Biosynthesis CL(16:0/18:1(11Z)/18:1(11Z)/18:2(9Z,12Z)) (SMP27168); Cardiolipin Biosynthesis CL(16:0/18:1(11Z)/18:1(11Z)/20:4(5Z,8Z,11Z,14Z)) (SMP27169); Cardiolipin Biosynthesis CL(16:0/18:1(11Z)/18:1(11Z)/22:5(4Z,7Z,10Z,13Z,16Z)) (SMP27170); Cardiolipin Biosynthesis CL(16:0/18:1(11Z)/18:1(11Z)/22:5(7Z,10Z,13Z,16Z,19Z)) (SMP27171); Cardiolipin Biosynthesis CL(16:0/18:1(11Z)/18:1(11Z)/22:6(4Z,7Z,10Z,13Z,16Z,19Z)) (SMP27172); Cardiolipin Biosynthesis CL(16:0/18:1(11Z)/18:1(9Z)/16:0) (SMP27173); Cardiolipin Biosynthesis CL(16:0/18:1(11Z)/18:1(9Z)/16:1(9Z)) (SMP27174); Cardiolipin Biosynthesis CL(16:0/18:1(11Z)/18:1(9Z)/18:0) (SMP27175); Cardiolipin Biosynthesis CL(16:0/18:1(11Z)/18:1(9Z)/18:1(11Z)) (SMP27176); Cardiolipin Biosynthesis CL(16:0/18:1(11Z)/18:1(9Z)/18:1(9Z)) (SMP27177); Cardiolipin Biosynthesis CL(16:0/18:1(11Z)/18:1(9Z)/18:2(9Z,12Z)) (SMP27178); Cardiolipin Biosynthesis CL(16:0/18:1(11Z)/18:1(9Z)/20:4(5Z,8Z,11Z,14Z)) (SMP27179); Cardiolipin Biosynthesis CL(16:0/18:1(11Z)/18:1(9Z)/22:5(4Z,7Z,10Z,13Z,16Z)) (SMP27180); Cardiolipin Biosynthesis CL(16:0/18:1(11Z)/18:1(9Z)/22:5(7Z,10Z,13Z,16Z,19Z)) (SMP27181); Cardiolipin Biosynthesis CL(16:0/18:1(11Z)/18:1(9Z)/22:6(4Z,7Z,10Z,13Z,16Z,19Z)) (SMP27182); Cardiolipin Biosynthesis CL(16:0/18:1(11Z)/18:2(9Z,12Z)/16:0) (SMP27183); Cardiolipin Biosynthesis CL(16:0/18:1(11Z)/18:2(9Z,12Z)/18:1(11Z)) (SMP27184); Cardiolipin Biosynthesis CL(16:0/18:1(11Z)/18:2(9Z,12Z)/18:1(9Z)) (SMP27185); Cardiolipin Biosynthesis CL(16:0/18:1(11Z)/18:2(9Z,12Z)/18:2(9Z,12Z)) (SMP27186); Cardiolipin Biosynthesis CL(16:0/18:1(11Z)/20:4(5Z,8Z,11Z,14Z)/16:0) (SMP27187); Cardiolipin Biosynthesis CL(16:0/18:1(11Z)/20:4(5Z,8Z,11Z,14Z)/18:1(11Z)) (SMP27188); Cardiolipin Biosynthesis CL(16:0/18:1(11Z)/20:4(5Z,8Z,11Z,14Z)/18:1(9Z)) (SMP27189); Cardiolipin Biosynthesis CL(16:0/18:1(11Z)/20:4(5Z,8Z,11Z,14Z)/20:4(5Z,8Z,11Z,14Z)) (SMP27190); Cardiolipin Biosynthesis CL(16:0/18:1(11Z)/22:5(4Z,7Z,10Z,13Z,16Z)/16:0) (SMP27191); Cardiolipin Biosynthesis CL(16:0/18:1(11Z)/22:5(4Z,7Z,10Z,13Z,16Z)/18:1(11Z)) (SMP27192); Cardiolipin Biosynthesis CL(16:0/18:1(11Z)/22:5(4Z,7Z,10Z,13Z,16Z)/18:1(9Z)) (SMP27193); Cardiolipin Biosynthesis CL(16:0/18:1(11Z)/22:5(4Z,7Z,10Z,13Z,16Z)/22:5(4Z,7Z,10Z,13Z,16Z)) (SMP27194); Cardiolipin Biosynthesis CL(16:0/18:1(11Z)/22:5(4Z,7Z,10Z,13Z,16Z)/22:5(7Z,10Z,13Z,16Z,19Z)) (SMP27195); Cardiolipin Biosynthesis CL(16:0/18:1(11Z)/22:5(7Z,10Z,13Z,16Z,19Z)/16:0) (SMP27196); Cardiolipin Biosynthesis CL(16:0/18:1(11Z)/22:5(7Z,10Z,13Z,16Z,19Z)/18:1(11Z)) (SMP27197); Cardiolipin Biosynthesis CL(16:0/18:1(11Z)/22:5(7Z,10Z,13Z,16Z,19Z)/18:1(9Z)) (SMP27198); Cardiolipin Biosynthesis CL(16:0/18:1(11Z)/22:5(7Z,10Z,13Z,16Z,19Z)/22:5(4Z,7Z,10Z,13Z,16Z)) (SMP27199); Cardiolipin Biosynthesis CL(16:0/18:1(11Z)/22:5(7Z,10Z,13Z,16Z,19Z)/22:5(7Z,10Z,13Z,16Z,19Z)) (SMP27200); Cardiolipin Biosynthesis CL(16:0/18:1(11Z)/22:6(4Z,7Z,10Z,13Z,16Z,19Z)/16:0) (SMP27201); Cardiolipin Biosynthesis CL(16:0/18:1(11Z)/22:6(4Z,7Z,10Z,13Z,16Z,19Z)/18:1(11Z)) (SMP27202); Cardiolipin Biosynthesis CL(16:0/18:1(11Z)/22:6(4Z,7Z,10Z,13Z,16Z,19Z)/18:1(9Z)) (SMP27203); Cardiolipin Biosynthesis CL(16:0/18:1(11Z)/22:6(4Z,7Z,10Z,13Z,16Z,19Z)/22:6(4Z,7Z,10Z,13Z,16Z,19Z)) (SMP27204); Cardiolipin Biosynthesis CL(16:0/18:1(9Z)/16:0/18:1(9Z)) (SMP27205); Cardiolipin Biosynthesis CL(16:0/18:1(9Z)/16:0/18:2(9Z,12Z)) (SMP27206); Cardiolipin Biosynthesis CL(16:0/18:1(9Z)/16:0/20:4(5Z,8Z,11Z,14Z)) (SMP27207); Cardiolipin Biosynthesis CL(16:0/18:1(9Z)/16:0/22:5(4Z,7Z,10Z,13Z,16Z)) (SMP27208); Cardiolipin Biosynthesis CL(16:0/18:1(9Z)/16:0/22:5(7Z,10Z,13Z,16Z,19Z)) (SMP27209); Cardiolipin Biosynthesis CL(16:0/18:1(9Z)/16:0/22:6(4Z,7Z,10Z,13Z,16Z,19Z)) (SMP27210); Cardiolipin Biosynthesis CL(16:0/18:1(9Z)/16:1(9Z)/16:0) (SMP27211); Cardiolipin Biosynthesis CL(16:0/18:1(9Z)/16:1(9Z)/16:1(9Z)) (SMP27212); Cardiolipin Biosynthesis CL(16:0/18:1(9Z)/16:1(9Z)/18:1(11Z)) (SMP27213); Cardiolipin Biosynthesis CL(16:0/18:1(9Z)/16:1(9Z)/18:1(9Z)) (SMP27214); Cardiolipin Biosynthesis CL(16:0/18:1(9Z)/18:0/16:0) (SMP27215); Cardiolipin Biosynthesis CL(16:0/18:1(9Z)/18:0/18:0) (SMP27216); Cardiolipin Biosynthesis CL(16:0/18:1(9Z)/18:0/18:1(11Z)) (SMP27217); Cardiolipin Biosynthesis CL(16:0/18:1(9Z)/18:0/18:1(9Z)) (SMP27218); Cardiolipin Biosynthesis CL(16:0/18:1(9Z)/18:1(11Z)/16:0) (SMP27219); Cardiolipin Biosynthesis CL(16:0/18:1(9Z)/18:1(11Z)/16:1(9Z)) (SMP27220); Cardiolipin Biosynthesis CL(16:0/18:1(9Z)/18:1(11Z)/18:0) (SMP27221); Cardiolipin Biosynthesis CL(16:0/18:1(9Z)/18:1(11Z)/18:1(11Z)) (SMP27222); Cardiolipin Biosynthesis CL(16:0/18:1(9Z)/18:1(11Z)/18:1(9Z)) (SMP27223); Cardiolipin Biosynthesis CL(16:0/18:1(9Z)/18:1(11Z)/18:2(9Z,12Z)) (SMP27224); Cardiolipin Biosynthesis CL(16:0/18:1(9Z)/18:1(11Z)/20:4(5Z,8Z,11Z,14Z)) (SMP27225); Cardiolipin Biosynthesis CL(16:0/18:1(9Z)/18:1(11Z)/22:5(4Z,7Z,10Z,13Z,16Z)) (SMP27226); Cardiolipin Biosynthesis CL(16:0/18:1(9Z)/18:1(11Z)/22:5(7Z,10Z,13Z,16Z,19Z)) (SMP27227); Cardiolipin Biosynthesis CL(16:0/18:1(9Z)/18:1(11Z)/22:6(4Z,7Z,10Z,13Z,16Z,19Z)) (SMP27228); Cardiolipin Biosynthesis CL(16:0/18:1(9Z)/18:1(9Z)/16:0) (SMP27229); Cardiolipin Biosynthesis CL(16:0/18:1(9Z)/18:1(9Z)/16:1(9Z)) (SMP27230); Cardiolipin Biosynthesis CL(16:0/18:1(9Z)/18:1(9Z)/18:0) (SMP27231); Cardiolipin Biosynthesis CL(16:0/18:1(9Z)/18:1(9Z)/18:1(11Z)) (SMP27232)

Protein: Glycerol-3-phosphate acyltransferase 1, mitochondrial (gene GPAM, UniProt Q9HCL2, HMDBP00838, locus 10q25.2); also called GPAT-1 (part 1 of 163)